AGORA2 Enterococcus faecium E1590: Vitamin B6 metabolism
Organism: Enterococcus faecium E1590
4 reactions and 5 genes.

1. Erythrose 4-phosphate dehydrogenase (E4PD), EC 1.2.1.72
   D-Erythrose 4-phosphate + H2O + NAD+ <=> 4-Phospho-D-erythronate + 2 H+ + NADH  (cytosol)
   Genes: 1138901.3.1270.peg or 1138901.3.680.peg

2. Erythronate 4-phosphate (4per) dehydrogenase (PERD), EC 1.1.1.290
   4-Phospho-D-erythronate + NAD+ <=> H+ + NADH + 2-Oxo-3-hydroxy-4-phosphobutanoate  (cytosol)
   Genes: 1138901.3.2188_4.peg or 1138901.3.81_4.peg

3. Pyridoxine biosynthesis glutamine amidotransferase (PLPS), EC 2.4.2.-
   Glyceraldehyde 3-phosphate + L-glutamine + D-ribulose 5-phosphate(2-) => L-glutamate + 3 H2O + H+ + phosphate + Pyridoxal 5-phosphate  (cytosol)

4. Pyridoxal Kinase (PYDXK), EC 2.7.1.35
   ATP + Pyridoxal => ADP + H+ + Pyridoxal 5-phosphate  (cytosol)
   Genes: 1138901.3.1383_12.peg

Genes: 1138901.3.1270.peg, 1138901.3.680.peg, 1138901.3.2188_4.peg, 1138901.3.81_4.peg, 1138901.3.1383_12.peg